One subsystem of 445971.6 (emmamglass/ProbioticsAndWomensHealth), a genome-scale metabolic model of Anaerofustis stercorihominis DSM 17244: 4 reactions and 4 genes.
The model file names no subsystems; reactions are grouped by the subsystem or pathway that their identifiers have in BiGG, VMH, KEGG or MetaCyc, so a group may be only a fragment of its pathway.
The model names genes by KEGG entries, such as vne:CFK40_00455. These are probably homologs, not this organism's own genes.

reaction | equation | compartment | EC | gene rule | PMID
alkanesulfonate, reduced-FMN:oxygen oxidoreductase | Alkanesulfonate + O2 + FMNH2 ⇌ Sulfite + H2O + FMN + RCHO | cytosol | 1.14.14.5 | vne:CFK40_00455 or pam:PANA_1376 | -
Phosphoadenylyl-Sulfate Reductase (Thioredoxin) | 3-phosphoadenylylsulfate + trdrd ⇌ Adenosine 3-5-bisphosphate + H+ + Sulfite + trdox | cytosol | 1.8.4.8 | ths:TES1_1253 | -
3'-Phospho-5'-Adenylyl Sulfate 3'-Phosphohydrolase | H2O + 3-phosphoadenylylsulfate → Phosphate + APS | cytosol | 3.1.3.7 | cazo:G3A45_01780 | -
L-Homocysteine Hydrogen-Sulfide-Lyase (Deaminating; 2-Oxobutanoate-Forming) | H2O + Homocysteine → NH3 + H+ + 2-Oxobutyrate + H2S | cytosol | 4.4.1.2 | - | -

Subsystem: Sulfur metabolism